Fatty acid elongation in Limosilactobacillus mucosae
Subsystem of Lactobacillus_mucosae (ChildrenGutMicrobialGEMs), a genome-scale metabolic model of Limosilactobacillus mucosae. It holds 6 reactions.

- Acetyl-CoA + Lauroyl-CoA ⇌ CoA + 3-Oxotetradecanoyl-CoA in the cyrosol. Lauroyl-CoA:acetyl-CoA C-acyltransferase (EC 2.3.1.16), no gene assigned.
- Acetyl-CoA + Hexanoyl-CoA ⇌ CoA + 3-Oxooctanoyl-CoA in the cyrosol. Hexanoyl-CoA:acetyl-CoA C-acyltransferase (EC 2.3.1.16), no gene assigned.
- Acetyl-CoA + Myristoyl-CoA ⇌ CoA + 3-Oxopalmitoyl-CoA in the cyrosol. myristoyl-CoA:acetylCoA C-myristoyltransferase (EC 2.3.1.155), no gene assigned.
- Acetyl-CoA + Butyryl-CoA ⇌ CoA + 3-Oxohexanoyl-CoA in the cyrosol. Acetyl-CoA:acetyl-CoA C-acetyltransferase (EC 2.3.1.16), no gene assigned.
- Acetyl-CoA + Decanoyl-CoA ⇌ CoA + 3-Oxododecanoyl-CoA in the cyrosol. Decanoyl-CoA:acetyl-CoA C-acyltransferase (EC 2.3.1.16), no gene assigned.
- Acetyl-CoA + Octanoyl-CoA ⇌ CoA + 3-Oxodecanoyl-CoA in the cyrosol. Octanoyl-CoA:acetyl-CoA C-acyltransferase (EC 2.3.1.16), no gene assigned.